De Novo Triacylglycerol Biosynthesis TG(22:0/i-15:0/a-25:0) (SMP0036582, PW037484)

Organism: Homo sapiens
Category: Metabolite Pathway / Metabolic

Description
A triglyceride (TG, triacylglycerol, TAG, or triacylglyceride) is an ester derived from glycerol and three fatty acids. Triglycerides are the main constituents of body fat in humans and other animals, as well as vegetable fat. They are also present in the blood to enable the bidirectional transference of adipose fat and blood glucose from the liver, and are a major component of human skin oils. (Wikipedia) De novo biosynthesis of triglycerides is also known as the phosphatidic acid pathway, and it is mainly associated with the liver and adipose tissue. All membrane-localized enzymes are coloured dark green in the image. First, dihydroxyacetone phosphate (or glycerone phosphate) from glycolysis is used by the cytosolic enzyme glycerol-3-phosphate dehydrogenase [NAD(+)] to synthesize sn-glycerol 3-phosphate. Second, the mitochondrial outer membrane enzyme glycerol-3-phosphate acyltransferase esterifies an acyl-group to the sn-1 position of sn-glycerol 3-phosphate to form 1-acyl-sn-glycerol 3-phosphate (lysophosphatidic acid or LPA). The next three steps are localized to the endoplasmic reticulum membrane. The enzyme 1-acyl-sn-glycerol-3-phosphate acyltransferase converts LPA into phosphatidic acid (1,2-diacyl-sn-glycerol 3-phosphate) by esterifying an acyl-group to the sn-2 position of the glycerol backbone. Next, magnesium-dependent phosphatidate phosphatase catalyzes the conversion of phosphatidic acid into diacylglycerol. Last, the enzyme diacylglycerol O-acyltransferase synthesizes triacylglycerol from diacylglycerol and a fatty acyl-CoA.

Reactions and transport
1. NADH + Dihydroxyacetone phosphate + Hydrogen Ion => NAD + Glycerol 3-phosphate; enzyme: Glycerol-3-phosphate dehydrogenase [NAD(+)], cytoplasmic (GPD1)
2. Docosanoyl-CoA + Glycerol 3-phosphate => Coenzyme A + LPA(22:0/0:0); enzyme: Glycerol-3-phosphate acyltransferase 1, mitochondrial (GPAM)
3. Isopentadecanoyl-CoA + LPA(22:0/0:0) => Coenzyme A + PA(22:0/i-15:0); enzyme: 1-acyl-sn-glycerol-3-phosphate acyltransferase alpha (AGPAT1)
4. PA(22:0/i-15:0) + Water => DG(22:0/i-15:0/0:0) + Phosphate; enzyme: Phosphatidate phosphatase LPIN1 (LPIN1)
5. DG(22:0/i-15:0/0:0) + Anteisopentacosanoyl-CoA => Coenzyme A + TG(22:0/i-15:0/a-25:0); enzyme: Diacylglycerol O-acyltransferase 1 (DGAT1)

Linked pathways
Glycolysis via Dihydroxyacetone phosphate

Proteins
Glycerol-3-phosphate acyltransferase 1, mitochondrial (GPAM, Q9HCL2); Glycerol-3-phosphate dehydrogenase [NAD(+)], cytoplasmic (GPD1, P21695); 1-acyl-sn-glycerol-3-phosphate acyltransferase alpha (AGPAT1, Q99943); Diacylglycerol O-acyltransferase 1 (DGAT1, O75907); Phosphatidate phosphatase LPIN1 (LPIN1, Q14693)

Metabolites
Anteisopentacosanoyl-CoA; Coenzyme A; DG(22:0/i-15:0/0:0); Dihydroxyacetone phosphate; Docosanoyl-CoA; Glycerol 3-phosphate; Hydrogen Ion; Isopentadecanoyl-CoA; LPA(22:0/0:0); NAD; NADH; PA(22:0/i-15:0); Phosphate; TG(22:0/i-15:0/a-25:0); Water

References
PMID 18238778, PMID 21873652, PMID 16214399, PMID 8944226, PMID 24549054, PMID 7772607, PMID 14702039, PMID 17974005